Path2Models BMID000000141534: Chloroalkane and chloroalkene degradation
Organism: Desulfobulbus propionicus (strain ATCC 33891 / DSM 2032 / 1pr3)
7 reactions and 8 genes.
The model assigns no subsystems; reactions are grouped by the KEGG pathway of their KEGG reaction, so a group may be only a fragment of its pathway. Arrows are two-way because the pipeline did not curate directions.

1. reduced ferredoxin:acetylene oxidoreductase (ATP-hydrolysing), EC 1.18.6.1
   2 H(+) + reduced ferredoxin + H2O + ATP + acetylene <-> oxidized ferredoxin + ADP + phosphate + ethene  (intracellular)
   Genes: Despr_3052 or Despr_3055 or Despr_3056

2. R05351, EC 1.1.1.-
   H(+) + NADH(2-) + acetyl-CoA(4-) <-> CoA + oxirane + NAD(+)  (intracellular)
   Genes: Despr_0976 or Despr_1210

3. trans-3-Chloro-2-propene-1-ol:NAD+ oxidoreductase, EC 1.1.1.1
   H(+) + NADH(2-) + trans-3-Chloroallyl aldehyde <-> 3-chloroprop-2-en-1-ol + NAD(+)  (intracellular)
   Genes: Despr_1637 or Despr_2089

4. trans-1,3-Dichloropropene chlorohydrolase, EC 3.8.1.5
   H2O + (E)-1,3-dichloropropene <-> H(+) + Cl(-) + 3-chloroprop-2-en-1-ol  (intracellular)
   Genes: Despr_2660

5. cis-1,3-Dichloropropene chlorohydrolase, EC 3.8.1.5
   H2O + (Z)-1,3-dichloropropene <-> H(+) + Cl(-) + cis-3-chloroprop-2-en-1-ol  (intracellular)
   Genes: Despr_2660

6. cis-3-chloro-2-propene-1-ol:NAD+ oxidoreductase, EC 1.1.1.1
   H(+) + NADH(2-) + cis-3-Chloroallyl aldehyde <-> cis-3-chloroprop-2-en-1-ol + NAD(+)  (intracellular)
   Genes: Despr_1637 or Despr_2089

7. 1,2-Dichloroethane halidohydrolase, EC 3.8.1.5
   H2O + 1,2-dichloroethane <-> H(+) + 2-chloroethanol + Cl(-)  (intracellular)
   Genes: Despr_2660